AGORA2 Escherichia coli P0305260 3: Histidine metabolism
Organism: Escherichia coli P0305260 3
12 reactions and 9 genes.

- ATP + 5-Phospho-alpha-D-ribose 1-diphosphate => Diphosphate + 1-(5-Phosphoribosyl)-ATP in the cytosol. ATP phosphoribosyltransferase (EC 2.4.2.17), encoded by 1116192.3.2201_1.peg.
- H2O + 1-(5-Phosphoribosyl)-ATP => H+ + Diphosphate + 1-(5-Phosphoribosyl)-AMP in the cytosol. phosphoribosyl-ATP pyrophosphatase (EC 3.6.1.31), encoded by 1116192.3.2208_5_4.peg.
- H2O + 1-(5-Phosphoribosyl)-AMP => 1-(5-Phosphoribosyl)-5-[(5-phosphoribosylamino)methylideneamino]imidazole-4-carboxamide in the cytosol. phosphoribosyl-AMP cyclohydrolase (EC 3.5.4.19), encoded by 1116192.3.2208_5_4.peg.
- 1-(5-Phosphoribosyl)-5-[(5-phosphoribosylamino)methylideneamino]imidazole-4-carboxamide <=> 5-[(5-phospho-1-deoxyribulos-1-ylamino)methylideneamino]-1-(5-phosphoribosyl)imidazole-4-carboxamide in the cytosol. 1-(5-phosphoribosyl)-5-[(5-phosphoribosylamino)methylideneamino)imidazole-4-carboxamide isomerase (EC 5.3.1.16), encoded by 1116192.3.2206_6.peg.
- L-glutamine + 5-[(5-phospho-1-deoxyribulos-1-ylamino)methylideneamino]-1-(5-phosphoribosyl)imidazole-4-carboxamide => 5-Amino-1-(5-Phospho-D-ribosyl)imidazole-4-carboxamide + D-erythro-1-(Imidazol-4-yl)glycerol 3-phosphate + L-glutamate + H+ in the cytosol. Imidazole-glycerol-3-phosphate synthase (EC 2.4.2.-), encoded by 1116192.3.2205_7.peg.
- D-erythro-1-(Imidazol-4-yl)glycerol 3-phosphate => H2O + 3-(Imidazol-4-yl)-2-oxopropyl phosphate in the cytosol. imidazoleglycerol-phosphate dehydratase (EC 4.2.1.19), encoded by 1116192.3.2204_11_8.peg.
- 2-Oxoglutarate + L-Histidinol phosphate <=> L-glutamate + 3-(Imidazol-4-yl)-2-oxopropyl phosphate in the cytosol. Histidinol-phosphate aminotransferase (EC 2.6.1.9), encoded by 1116192.3.2203_9.peg.
- H2O + L-Histidinol phosphate => L-Histidinol + phosphate in the cytosol. histidinol-phosphatase (EC 3.1.3.15), encoded by 1116192.3.2204_11_8.peg.
- H2O + L-Histidinol + 2 NAD+ => 3 H+ + L-histidine + 2 NADH in the cytosol. histidinol dehydrogenase (EC 1.1.1.23), encoded by 1116192.3.2202_15.peg.
- L-Histidinol + NAD+ <=> H+ + L-Histidinal + NADH in the cytosol. L-histidinol:NAD+ oxidoreductase, encoded by ECP03052603_RS11310.
- H2O + L-Histidinal + NAD+ => 2 H+ + L-histidine + NADH in the cytosol. L-histidinal:NAD+ oxidoreductase, encoded by ECP03052603_RS11310.
- H2O + Indole-3-acetamide => indole-3-acetate + Ammonium in the cytosol. iad[c] amidohydrolase (EC 3.5.1.4), encoded by ECP03052603_RS01180.

Genes: 1116192.3.2201_1.peg, 1116192.3.2202_15.peg, ECP03052603_RS11310, 1116192.3.2204_11_8.peg, 1116192.3.2203_9.peg, 1116192.3.2205_7.peg, ECP03052603_RS01180, 1116192.3.2208_5_4.peg, 1116192.3.2206_6.peg